A KEGG organism pathway
Organism: Escherichia coli K-12 W3110 (Prokaryotes > Bacteria > Enterobacteria > Escherichia)
The steps and any description are KEGG's general ones. This genome's genes are matched to them by orthology.

Reaction sequence 1
1. Sulfate => Adenylyl sulfate. ATP + Sulfate <=> Diphosphate + Adenylyl sulfate (R00529, EC 2.7.7.4). Catalysed by sulfate adenylyltransferase subunit 1: cysN (JW2721); sulfate adenylyltransferase subunit 2: cysD (JW2722).
2. Adenylyl sulfate => 3'-Phosphoadenylyl sulfate. ATP + Adenylyl sulfate <=> ADP + 3'-Phosphoadenylyl sulfate (R00509, EC 2.7.1.25). Catalysed by adenylylsulfate kinase: cysC (JW2720).
3. 3'-Phosphoadenylyl sulfate => Sulfite. Thioredoxin + 3'-Phosphoadenylyl sulfate <=> Thioredoxin disulfide + Sulfite + Adenosine 3',5'-bisphosphate (R02021, EC 1.8.4.8). Catalysed by phosphoadenosine phosphosulfate reductase: cysH (JW2732).
4. Sulfite => Hydrogen sulfide. Hydrogen sulfide + 3 NADP+ + 3 H2O <=> Sulfite + 3 NADPH + 3 H+ (R00858, EC 1.8.1.2). Catalysed by sulfite reductase (NADPH) flavoprotein alpha-component: cysJ (JW2734); sulfite reductase (NADPH) hemoprotein beta-component: cysI (JW2733).

Further reactions
  Hydrogen sulfide => L-Cysteine. O-Acetyl-L-serine + Hydrogen sulfide <=> L-Cysteine + Acetate (R00897, EC 2.5.1.47). Catalysed by cysteine synthase: cysK (JW2407).

This pathway is Sulfur cycle - Escherichia coli K-12 W3110.
KEGG pathway ecj01320
Class: Pathway map

Modules complete in this genome
  Cysteine biosynthesis, serine => cysteine (M00021)
  Assimilatory sulfate reduction, sulfate => H2S (M00176)
